D-Glutamine and D-glutamate metabolism in Bacteroides fragilis 2 (metagenomic species pangenome msp_0033)
Subsystem of Gut microbiome atlas model msp_0033, a genome-scale metabolic model of Bacteroides fragilis 2 (metagenomic species pangenome msp_0033). It holds 4 reactions.
The model file names no subsystems; reactions are grouped by the subsystem or pathway that their identifiers have in BiGG, VMH, KEGG or MetaCyc, so a group may be only a fragment of its pathway.

1. L-Glutamate racemase (rxn00193), EC 5.1.1.3
   L-Glutamate ⇌ D-Glutamate  (cytosol)

2. UDP-N-acetylmuramoyl-L-alanine:D-glutamate ligase(ADP-forming) (rxn02008), EC 6.3.2.9
   ATP + D-Glutamate + UDP-N-acetylmuramoyl-L-alanine → ADP + Phosphate + H+ + UDP-N-acetylmuramoyl-L-alanyl-D-glutamate  (cytosol)

3. D-Glutamine amidohydrolase (rxn01153), EC 3.5.1.2, 3.5.1.35, 3.5.1.38
   H2O + D-Glutamine → NH3 + D-Glutamate  (cytosol)

4. UDP-N-acetylmuramate:L-alanine ligase (ADP-forming) (rxn02286), EC 6.3.2.8
   ATP + L-Alanine + UDP-MurNAc → ADP + Phosphate + H+ + UDP-N-acetylmuramoyl-L-alanine  (cytosol)